Aliivibrio_sp_A16_bc60_testmultiplegenomes (TheMEMOLab/SalmonMicrobialGenomeAtlas_SMGA): Arginine and proline metabolism
Organism: an organism or community that the file does not name
27 reactions and 44 genes.
The model file names no subsystems; reactions are grouped by the subsystem or pathway that their identifiers have in BiGG, VMH, KEGG or MetaCyc, so a group may be only a fragment of its pathway.

1. L Arginine iminohydrolase, EC 3.5.3.6
   H2O + L-Arginine -> Ammonium + L-Citrulline  (cytosol)
   Genes: Aliivibrio_sp._A16_bc60__testmultiplegenomes.RAST.CDS.199

2. N acetyl L citrulline amidohydrolase, EC 3.5.1.16
   H2O + Naccitr_L <-> Acetate + L-Citrulline  (cytosol)
   Genes: Aliivibrio_sp._A16_bc60__testmultiplegenomes.RAST.CDS.346

3. N2 Acetyl L ornithine amidohydrolase, EC 3.5.1.14, 3.5.1.16
   H2O + N2-Acetyl-L-ornithine <-> Acetate + Ornithine  (cytosol)
   Genes: Aliivibrio_sp._A16_bc60__testmultiplegenomes.RAST.CDS.346

4. L ornithine carboxy lyase putrescine forming, EC 4.1.1.17
   H+ + Ornithine -> CO2 + Putrescine  (cytosol)
   Genes: Aliivibrio_sp._A16_bc60__testmultiplegenomes.RAST.CDS.2842

5. carboxyspermidine NADP plus oxidoreductase, EC 1.5.1.-, 1.5.1.43
   H+ + NADPH + Putrescine + L-Aspartate 4-semialdehyde <-> H2O + NADP+ + Carboxyspermidine  (cytosol)
   Genes: Aliivibrio_sp._A16_bc60__testmultiplegenomes.RAST.CDS.2398

6. carboxyspermidine carboxy lyase spermidine forming, EC 4.1.1.-, 4.1.1.96
   H+ + Carboxyspermidine -> CO2 + Spermidine  (cytosol)
   Genes: Aliivibrio_sp._A16_bc60__testmultiplegenomes.RAST.CDS.2397

7. Carbamoyl phosphate L ornithine carbamoyltransferase, EC 2.1.3.3
   Carbamoyl phosphate + Ornithine -> H+ + Phosphate + L-Citrulline  (cytosol)
   Genes: Aliivibrio_sp._A16_bc60__testmultiplegenomes.RAST.CDS.200

8. L arginine carboxy lyase agmatine forming, EC 4.1.1.19
   H+ + L-Arginine -> CO2 + Agmatine  (cytosol)
   Genes: Aliivibrio_sp._A16_bc60__testmultiplegenomes.RAST.CDS.3413

9. Agmatine amidinohydrolase, EC 3.5.3.11
   H2O + Agmatine -> Urea + Putrescine  (cytosol)
   Genes: Aliivibrio_sp._A16_bc60__testmultiplegenomes.RAST.CDS.3414

10. succinyl CoA L arginine N2 succinyltransferase, EC 2.3.1.109
   Succinyl-CoA + L-Arginine -> H+ + CoA + N2-Succinyl-L-arginine  (cytosol)
   Genes: Aliivibrio_sp._A16_bc60__testmultiplegenomes.RAST.CDS.321

11. N2 succinyl L arginine iminohydrolase decarboxylating, EC 2.6.1.69, 3.5.3.23
   2 H2O + 2 H+ + N2-Succinyl-L-arginine -> CO2 + 2 Ammonium + N2-Succinyl-L-ornithine  (cytosol)
   Genes: Aliivibrio_sp._A16_bc60__testmultiplegenomes.RAST.CDS.3390

12. N2 succinyl L ornithine 2 oxoglutarate 5 aminotransferase, EC 2.6.1.13, 2.6.1.81
   2-Oxoglutarate + N2-Succinyl-L-ornithine <-> L-Glutamate + N2-Succinyl-L-glutamate 5-semialdehyde  (cytosol)
   Genes: Aliivibrio_sp._A16_bc60__testmultiplegenomes.RAST.CDS.322 or Aliivibrio_sp._A16_bc60__testmultiplegenomes.RAST.CDS.323

13. ATP L glutamate 5 phosphotransferase, EC 2.7.2.11
   ATP + L-Glutamate -> ADP + L-Glutamate 5-phosphate  (cytosol)
   Genes: Aliivibrio_sp._A16_bc60__testmultiplegenomes.RAST.CDS.1362

14. L glutamate 5 semialdehyde NADP plus 5 oxidoreductase phosphorylating, EC 1.2.1.41
   H+ + NADPH + L-Glutamate 5-phosphate -> Phosphate + NADP+ + L-Glutamate 5-semialdehyde  (cytosol)
   Genes: Aliivibrio_sp._A16_bc60__testmultiplegenomes.RAST.CDS.1363

15. L Glutamate 5 semialdehyde NAD plus oxidoreductase, EC 1.2.1.88, 1.5.1.12
   H2O + NAD+ + L-Glutamate 5-semialdehyde -> 2 H+ + NADH + L-Glutamate  (cytosol)
   Genes: Aliivibrio_sp._A16_bc60__testmultiplegenomes.RAST.CDS.3433

16. acetyl CoA L glutamate N acetyltransferase, EC 2.3.1.1
   L-Glutamate + Acetyl-CoA -> H+ + CoA + N-Acetyl-L-glutamate  (cytosol)
   Genes: (Aliivibrio_sp._A16_bc60__testmultiplegenomes.RAST.CDS.342 or Aliivibrio_sp._A16_bc60__testmultiplegenomes.RAST.CDS.1194) or (Aliivibrio_sp._A16_bc60__testmultiplegenomes.RAST.CDS.2072 or Aliivibrio_sp._A16_bc60__testmultiplegenomes.RAST.CDS.3858 or Aliivibrio_sp._A16_bc60__testmultiplegenomes.RAST.CDS.3876 or Aliivibrio_sp._A16_bc60__testmultiplegenomes.RAST.CDS.3086 or Aliivibrio_sp._A16_bc60__testmultiplegenomes.RAST.CDS.3932 or Aliivibrio_sp._A16_bc60__testmultiplegenomes.RAST.CDS.2076 or Aliivibrio_sp._A16_bc60__testmultiplegenomes.RAST.CDS.3989 or Aliivibrio_sp._A16_bc60__testmultiplegenomes.RAST.CDS.3949 or Aliivibrio_sp._A16_bc60__testmultiplegenomes.RAST.CDS.3779 or Aliivibrio_sp._A16_bc60__testmultiplegenomes.RAST.CDS.3850 or Aliivibrio_sp._A16_bc60__testmultiplegenomes.RAST.CDS.3828 or Aliivibrio_sp._A16_bc60__testmultiplegenomes.RAST.CDS.3967 or Aliivibrio_sp._A16_bc60__testmultiplegenomes.RAST.CDS.3931 or Aliivibrio_sp._A16_bc60__testmultiplegenomes.RAST.CDS.3745 or Aliivibrio_sp._A16_bc60__testmultiplegenomes.RAST.CDS.3847 or Aliivibrio_sp._A16_bc60__testmultiplegenomes.RAST.CDS.3951 or Aliivibrio_sp._A16_bc60__testmultiplegenomes.RAST.CDS.3872 or Aliivibrio_sp._A16_bc60__testmultiplegenomes.RAST.CDS.3890 or Aliivibrio_sp._A16_bc60__testmultiplegenomes.RAST.CDS.1691)

17. ATP N acetyl L glutamate 5 phosphotransferase, EC 2.7.2.8
   ATP + N-Acetyl-L-glutamate <-> ADP + N-Acetyl-L-glutamyl 5-phosphate  (cytosol)
   Genes: Aliivibrio_sp._A16_bc60__testmultiplegenomes.RAST.CDS.344

18. N acetyl L glutamate 5 semialdehyde NADP plus 5 oxidoreductase phosphrylating, EC 1.2.1.38
   H+ + NADPH + N-Acetyl-L-glutamyl 5-phosphate -> Phosphate + NADP+ + N-Acetyl-L-glutamate 5-semialdehyde  (cytosol)
   Genes: Aliivibrio_sp._A16_bc60__testmultiplegenomes.RAST.CDS.345

19. N succinyl L glutamate amidohydrolase, EC 3.5.1.96
   H2O + N2-Succinyl-L-glutamate <-> L-Glutamate + Succinate  (cytosol)
   Genes: Aliivibrio_sp._A16_bc60__testmultiplegenomes.RAST.CDS.1866

20. R03314
   L-Glutamate 5-semialdehyde -> H2O + H+ + 1-Pyrroline-5-carboxylate  (cytosol)
   Genes: unknown gene

21. L Proline NAD plus 5 oxidoreductase, EC 1.5.1.2
   NAD+ + L-Proline <-> 2 H+ + NADH + 1-Pyrroline-5-carboxylate  (cytosol)
   Genes: Aliivibrio_sp._A16_bc60__testmultiplegenomes.RAST.CDS.175

22. L Proline NADP plus 5 oxidoreductase, EC 1.5.1.2
   NADP+ + L-Proline <-> 2 H+ + NADPH + 1-Pyrroline-5-carboxylate  (cytosol)
   Genes: Aliivibrio_sp._A16_bc60__testmultiplegenomes.RAST.CDS.175

23. Proline dehydrogenase, EC 1.5.99.8
   FAD + L-Proline <-> FADH2 + 1-Pyrroline-5-carboxylate  (cytosol)
   Genes: Aliivibrio_sp._A16_bc60__testmultiplegenomes.RAST.CDS.3433

24. N succinyl L glutamate 5 semialdehyde NAD plus oxidoreductase, EC 1.2.1.-, 1.2.1.71
   H2O + NAD+ + N2-Succinyl-L-glutamate 5-semialdehyde -> 2 H+ + NADH + N2-Succinyl-L-glutamate  (cytosol)
   Genes: Aliivibrio_sp._A16_bc60__testmultiplegenomes.RAST.CDS.320

25. 4 Aminobutyraldehyde NAD plus oxidoreductase, EC 1.2.1.3
   H2O + NADP+ + 4-Aminobutanal -> 2 H+ + NADPH + 4-Aminobutanoate  (cytosol)
   Genes: Aliivibrio_sp._A16_bc60__testmultiplegenomes.RAST.CDS.1727 or Aliivibrio_sp._A16_bc60__testmultiplegenomes.RAST.CDS.2457

26. 4 aminobutanal NAD plus 1 oxidoreductase, EC 1.2.1.-, 1.2.1.19, 1.2.1.3
   H2O + NAD+ + 4-Aminobutanal -> 2 H+ + NADH + 4-Aminobutanoate  (cytosol)
   Genes: Aliivibrio_sp._A16_bc60__testmultiplegenomes.RAST.CDS.2457 or Aliivibrio_sp._A16_bc60__testmultiplegenomes.RAST.CDS.1727

27. Creatinine iminohydrolase, EC 3.5.4.1, 3.5.4.21
   H2O + H+ + Creatinine <-> Ammonium + methhydntn  (cytosol)
   Genes: Aliivibrio_sp._A16_bc60__testmultiplegenomes.RAST.CDS.1138